One subsystem of AGORA2 Streptococcus mitis SK569, a genome-scale metabolic model of Streptococcus mitis SK569, version 2.01: 5 reactions and 2 genes.

- CMP-N-acetyl-beta-neuraminate(2-) + ganglioside GM1 <-> CMP + GD1b + H+ in the cytosol. GD1b synthase, encoded by HMPREF9959_RS08120.
- N-Acetyl-D-galactosaminyl-1,4-beta-N-acetylneuraminyl-2,3-alpha-D- galactosyl-1,4-beta-D-glucosylceramide + CMP-N-acetyl-beta-neuraminate(2-) <-> CMP + GD2 + H+ in the cytosol. GD2 synthase, encoded by HMPREF9959_RS08120.
- CMP-N-acetyl-beta-neuraminate(2-) + GT1a <-> CMP + GQ1 + H+ in the cytosol. GQ1 synthase, encoded by HMPREF9959_RS08120.
- CMP-N-acetyl-beta-neuraminate(2-) + N-acetylneuraminosyl-D-galactosyl-N-acetyl-D-galactosaminyl-(N-acetylneuraminosyl)-D-galactosyl-D-glucosylceramide dianion <-> CMP + GT1b + H+ in the cytosol. GT1b synthase, encoded by HMPREF9959_RS08120.
- GT1b + H2O -> N-acetylneuraminate + GD1b in the cytosol. Sialidase, Cytosol (Neu2), encoded by HMPREF9959_RS05335.

Genes: HMPREF9959_RS08120, HMPREF9959_RS05335

Subsystem: O-glycan degradation